Organism: Saccharomyces cerevisiae S288C
Source: YMDB

Reactions of these enzymes among the pathway's metabolites:
1. DG(10:0/15:1(9Z)/0:0) + Cytidine triphosphate => PA(10:0/15:1(9Z)) + Hydrogen Ion + CDP; enzyme: CTP-dependent diacylglycerol kinase 1 (DGK1)
2. PA(10:0/15:1(9Z)) + Water => DG(10:0/15:1(9Z)/0:0) + Phosphate; enzyme: Phosphatidic acid phosphohydrolase 1 (PAH1)
3. DG(10:0/15:1(9Z)/0:0) + water => hydron + Palmitic acid + MG(16:0/0:0/0:0); enzyme: Lipase 3 (TGL3)
4. MG(16:0/0:0/0:0) + water => Palmitic acid + hydron + Glycerol; enzyme: Monoglyceride lipase (YJU3)

Proteins:
Diacylglycerol O-acyltransferase 1 (DGA1, YOR245C, Q08650); Probable 1-acyl-sn-glycerol-3-phosphate acyltransferase (SLC1, YDL052C, P33333); Glycerol-3-phosphate O-acyltransferase 1 (GPT1, YBL011W, P32784); Glycerol-3-phosphate O-acyltransferase 2 (GPT2, YKR067W, P36148); Lysophospholipid acyltransferase (ALE1, YOR175C, Q08548); CTP-dependent diacylglycerol kinase 1 (DGK1, YOR311C, Q12382); Sterol esterase TGL1 (TGL1, YKL140W, P34163); Lipase 2 (TGL2, YDR058C, P54857); Lipase 3 (TGL3, YMR313C, P40308); Lipase 5 (TGL5, YOR081C, Q12043); Lipase 4 (TGL4, YKR089C, P36165); Monoglyceride lipase (YJU3, YKL094W, P28321); Phosphatidic acid phosphohydrolase 1 (PAH1, YMR165C, P32567); Lysophosphatidic acid:oleoyl-CoA acyltransferase 1 (LOA1, YPR139C, Q06508)

Metabolites:
Coenzyme A; CDP; Palmitic acid; Glycerol 3-phosphate; Cytidine triphosphate; Glycerol; cerotic acid; hydron; water; phosphate; PA(16:0/16:1(9Z)); DG(10:0/15:1(9Z)/0:0); LPA(10:0/0:0); MG(16:0/0:0/0:0); PA(10:0/15:1(9Z)); TG(10:0/15:1(9Z)/15:1(9Z))

Pathway: Triacylglycerol metabolism TG(10:0/15:1(9Z)/15:1(9Z)) (PW007606)